Porphyrin metabolism in Homo sapiens
Subsystem of ecModel_batch (SysBioChalmers/EnzymeConstrained_humanModels), a genome-scale metabolic model of Homo sapiens. It holds 29 reactions and 19 genes.

- 2-amino-3-oxoadipate + H+ -> pmet_HMR_4657 in the mitochondria. (arm), encoded by ALAS1 or ALAS2 or CPNE7.
- 0.00030193 prot_P13196 [extracellular] + pmet_HMR_4657 [mitochondria] -> 5-aminolevulinate [mitochondria] + CO2 [mitochondria]. (No1), encoded by ALAS1.
- 0.00030193 prot_P22557 [extracellular] + pmet_HMR_4657 [mitochondria] -> 5-aminolevulinate [mitochondria] + CO2 [mitochondria]. (No2), encoded by ALAS2.
- 0.00030193 prot_Q9UBL6 [extracellular] + pmet_HMR_4657 [mitochondria] -> 5-aminolevulinate [mitochondria] + CO2 [mitochondria]. (No3), encoded by CPNE7.
- 2 5-aminolevulinate [cytosol] + 7.8324e-05 prot_P13716 [extracellular] -> H+ [cytosol] + 2 H2O [cytosol] + porphobilinogen [cytosol]. (No1), encoded by ALAD.
- H2O [cytosol] + 4 porphobilinogen [cytosol] + 0.0044444 prot_P08397 [extracellular] -> 4 H+ [cytosol] + hydroxymethylbilane [cytosol] + 4 NH3 [cytosol]. (No1), encoded by HMBS.
- hydroxymethylbilane -> H2O + uroporphyrinogen I in the cytosol. (reversible), no gene assigned.
- H2O + uroporphyrinogen I -> hydroxymethylbilane in the cytosol. HMR 4771, no gene assigned.
- hydroxymethylbilane [cytosol] + 3.1211e-07 prot_P10746 [extracellular] -> H2O [cytosol] + uroporphyrinogen III [cytosol]. (No1), encoded by UROS.
- 4 H+ [cytosol] + uroporphyrinogen III [cytosol] + 0.00087627 prot_P06132 [extracellular] -> 4 CO2 [cytosol] + coproporphyrinogen III [cytosol]. (No1), encoded by UROD.
- coproporphyrinogen III [cytosol] + 2 H+ [cytosol] + O2 [cytosol] + 0.01634 prot_P36551 [extracellular] -> 2 CO2 [cytosol] + 2 H2O [cytosol] + protoporphyrinogen IX [cytosol]. (No1), encoded by CPOX.
- 3 O2 [cytosol] + protoporphyrinogen IX [cytosol] + 0.0055556 prot_P50336 [extracellular] -> 3 H2O2 [cytosol] + protoporphyrin [cytosol]. (No1), encoded by PPOX.
- 4 H+ [cytosol] + uroporphyrinogen I [cytosol] + 0.00087627 prot_P06132 [extracellular] -> 4 CO2 [cytosol] + coproporphyrinogen I [cytosol]. (No1), encoded by UROD.
- 3 O2 [mitochondria] + protoporphyrinogen IX [mitochondria] + 0.0055556 prot_P50336 [extracellular] -> 3 H2O2 [mitochondria] + protoporphyrin [mitochondria]. (No1), encoded by PPOX.
- Fe2+ [mitochondria] + protoporphyrin [mitochondria] + 0.0027778 prot_P22830 [extracellular] -> 2 H+ [cytosol] + heme [mitochondria]. (No1), encoded by FECH.
- apocytochrome-C [mitochondria] + heme [mitochondria] + 1.5263e-07 prot_P53701 [extracellular] -> cytochrome-C [mitochondria]. (No1), encoded by HCCS.
- biliverdin + H+ + NADH -> pmet_HMR_4764 in the cytosol. (arm), encoded by BLVRB or BLVRA.
- pmet_HMR_4764 [cytosol] + 2.9301e-06 prot_P30043 [extracellular] -> bilirubin [cytosol] + NAD+ [cytosol]. (No1), encoded by BLVRB.
- pmet_HMR_4764 [cytosol] + 2.9301e-06 prot_P53004 [extracellular] -> bilirubin [cytosol] + NAD+ [cytosol]. (No2), encoded by BLVRA.
- biliverdin + H+ + NADPH -> pmet_HMR_8634 in the cytosol. (arm), encoded by BLVRB or BLVRA.
- 2.9301e-06 prot_P30043 [extracellular] + pmet_HMR_8634 [cytosol] -> bilirubin [cytosol] + NADP+ [cytosol]. (No1), encoded by BLVRB.
- 2.9301e-06 prot_P53004 [extracellular] + pmet_HMR_8634 [cytosol] -> bilirubin [cytosol] + NADP+ [cytosol]. (No2), encoded by BLVRA.
- 4 Fe2+ + 4 H+ + O2 -> pmet_HMR_3991 in the extracellular. (arm), encoded by CP or HPS3 or FXN or FTH1 or FTMT.
- pmet_HMR_3991 + 0.0022002 prot_P00450 -> 4 Fe3+ + 2 H2O in the extracellular. (No1), encoded by CP.
- ascorbate + 2 Fe3+ + 3.9911e-07 prot_Q53TN4 -> dehydroascorbic acid + 2 Fe2+ + H+ in the extracellular. (No1), encoded by CYBRD1.
- pmet_HMR_3991 + 0.0022002 prot_Q969F9 -> 4 Fe3+ + 2 H2O in the extracellular. (No2), encoded by HPS3.
- pmet_HMR_3991 + 0.0022002 prot_Q16595 -> 4 Fe3+ + 2 H2O in the extracellular. (No3), encoded by FXN.
- pmet_HMR_3991 + 0.0022002 prot_P02794 -> 4 Fe3+ + 2 H2O in the extracellular. (No4), encoded by FTH1.
- pmet_HMR_3991 + 0.0022002 prot_Q8N4E7 -> 4 Fe3+ + 2 H2O in the extracellular. (No5), encoded by FTMT.